AGORA2 Salmonella enterica subsp enterica serovar Montevideo str IA 2010008286: Tyrosine metabolism
Organism: Salmonella enterica subsp enterica serovar Montevideo str IA 2010008286
14 reactions and 15 genes.

- 3-Hydroxyphenylacetate + H+ + NADH + O2 -> (3,4-dihydroxyphenyl)acetate + H2O + NAD+ in the cytosol. 3-Hydroxyphenylacetate,NADH:oxygen oxidoreductase (3-hydroxylating) (EC 1.14.13.3), encoded by SEEM8286_RS39515.
- (3,4-dihydroxyphenyl)acetate + O2 -> 5-Carboxymethyl-2-hydroxymuconate semialdehyde + H+ in the cytosol. 3,4-dihydroxyphenylacetate 2,3-dioxygenase (EC 1.13.11.15), encoded by SEEM8286_RS39535.
- 5-Carboxymethyl-2-hydroxymuconate semialdehyde + H2O + NAD+ -> 5-Carboxymethyl-2-hydroxymuconate + 2 H+ + NADH in the cytosol. 4 carboxy 2 hydroxymuconate 6 semialdehyde dehydrogenase (EC 1.1.1.312), encoded by SEEM8286_RS39530.
- 5-Carboxymethyl-2-hydroxymuconate <-> 5-Carboxy-2-oxohept-3-enedioate in the cytosol. 5 carboxymethyl 2 hydroxymuconate delta isomerase (EC 5.3.3.10), encoded by SEEM8286_RS39540.
- 5-Carboxy-2-oxohept-3-enedioate + H+ -> 2-Hydroxyhepta-2-4-dienedioate + CO2 in the cytosol. 5 carboxy 2 oxohept 3 enedioate decarboxylation (EC 4.1.1.68), encoded by SEEM8286_RS39525.
- 2-Hydroxyhepta-2-4-dienedioate <-> 2-Oxohept-3-ene-1,7-dioate in the cytosol. 2-hydroxyhepta-2,4-diene-1,7-dioate isomerase (EC 4.1.1.68), encoded by SEEM8286_RS39525.
- 2-Oxohept-3-ene-1,7-dioate + H2O -> 2,4-Dihydroxyhept-2-enedioate in the cytosol. 2-oxo-hept-3-ene-1,7-dioate hydratase (EC 4.2.1.-), encoded by SEEM8286_RS39545.
- 2,4-Dihydroxyhept-2-enedioate -> Pyruvate + Succinic semialdehyde in the cytosol. 2,4-dihydroxyhept-2-ene-1,7-dioic acid aldolase (EC 4.1.2.52), encoded by SEEM8286_RS39550.
- 4-hydroxyphenylacetate + H+ + NADH + O2 -> (3,4-dihydroxyphenyl)acetate + H2O + NAD+ in the cytosol. 4-hydroxyphenylacetate,nadh[c]:oxygen oxidoreductase (3-hydroxylating) (EC 1.14.13.3), encoded by SEEM8286_RS39515.
- L-Arogenate + NAD+ <-> CO2 + NADH + L-tyrosine in the cytosol. Arogenate dehydrogenase (NAD+) (EC 1.3.1.43), encoded by 882868.3.1458_10_23.peg.
- S-Adenosyl-L-methionine + NADPH + L-tyrosine <-> 5-Deoxyadenosine + H+ + Iminoglycine + L-methionine + NADP+ + p-Cresol in the cytosol. 2-iminoacetate synthase, encoded by 882868.3.3107.peg.
- 2-Oxoglutarate + L-tyrosine <-> 3-(4-hydroxyphenyl)pyruvate + L-glutamate in the cytosol. Tyrosine Transaminase (EC 2.6.1.1, 2.6.1.5, 2.6.1.57, 2.6.1.9), encoded by 882868.3.3324_21.peg or 882868.3.3894_21.peg or 882868.3.3940_21.peg or 882868.3.4443_20.peg or 882868.3.80_16.peg.
- NAD+ + Prephenate -> 3-(4-hydroxyphenyl)pyruvate + CO2 + NADH in the cytosol. prephenate dehydrogenase (EC 1.3.1.12), encoded by 882868.3.1458_10_23.peg.
- NADP+ + Prephenate -> 3-(4-hydroxyphenyl)pyruvate + CO2 + NADPH in the cytosol. PrephenateNADP+ oxidoreductase(decarboxylating) (EC 1.3.1.13), encoded by SEEM8286_RS30280.